glucosinolate biosynthesis from hexahomomethionine in an organism or community that the file does not name
Subsystem of miBC2022_Pumilibacter_muris_CLA_AA_M08-draft (thh32/MiMiC2), a genome-scale metabolic model of an organism or community that the file does not name. It holds 7 reactions and 1 gene.

- H2O + L-Cysteine → Pyruvate + H+ + NH3 + H2S in the cytosol. L-Cysteine hydrogen-sulfide-lyase (deaminating; pyruvate-forming) (EC 4.4.1.13, 4.4.1.6, 4.4.1.8), encoded by NODE_1_length_542186_cov_348.989008_74991_76196.
- H2O + L-Cystine ⇌ Pyruvate + NH3 + Thiocysteine in the cytosol. L-Cystine L-Cysteine-lyase (deaminating) (EC 4.4.1.13, 4.4.1.6, 4.4.1.8), encoded by NODE_1_length_542186_cov_348.989008_74991_76196.
- H2O + Cystathionine → Pyruvate + NH3 + Homocysteine in the cytosol. Cystathionine L-homocysteine-lyase (deaminating) (EC 4.4.1.13, 4.4.1.6, 4.4.1.8), encoded by NODE_1_length_542186_cov_348.989008_74991_76196.
- H2O + Selenocystathionine → Pyruvate + NH3 + Selenohomocysteine in the cytosol. Selenocystathionine L-homocysteine-lyase (deaminating) (EC 4.4.1.13, 4.4.1.6, 4.4.1.8), encoded by NODE_1_length_542186_cov_348.989008_74991_76196.
- H+ + H2O + S-Alkyl-L-cysteine → Pyruvate + NH3 + Alkyl thiol in the cytosol. S-Alkyl-L-cysteine alkylthiol-lyase (deaminating) (EC 4.4.1.13, 4.4.1.6, 4.4.1.8), encoded by NODE_1_length_542186_cov_348.989008_74991_76196.
- H+ + H2O + S-Aryl-L-cysteine → Pyruvate + NH3 + RSH in the cytosol. RS-CH2-CH(NH3+)COO- thiol-lyase (deaminating) (EC 4.4.1.13, 4.4.1.6, 4.4.1.8), encoded by NODE_1_length_542186_cov_348.989008_74991_76196.
- H2O + (2R)-2-azaniumyl-4-{[(2R)-2-azaniumyl-2-carboxylatoethyl]sulfanyl}butanoate → Pyruvate + NH3 + Homocysteine in the cytosol. L-cystathionine L-homocysteine-lyase (deaminating; pyruvate-forming) (EC 4.4.1.13, 4.4.1.6, 4.4.1.8), encoded by NODE_1_length_542186_cov_348.989008_74991_76196.